A KEGG organism pathway
Organism: Paenibacillus sp. Y412MC10 (Prokaryotes > Bacteria > Bacilli > Paenibacillus)
Projected from a reference pathway through KEGG orthologs, so not all of it need apply to this organism.

## Genes
GYMC10_0767: Beta-galactosidase [K01190; EC 3.2.1.23]
GYMC10_2667: glycoside hydrolase family 2 sugar binding protein [K01190; EC 3.2.1.23]
GYMC10_2783: glycoside hydrolase family 2 sugar binding protein [K01190; EC 3.2.1.23]
GYMC10_3045: Beta-galactosidase [K01190; EC 3.2.1.23]
GYMC10_4811: Beta-galactosidase [K01190; EC 3.2.1.23]
GYMC10_1195: Beta-galactosidase [K12111; EC 3.2.1.23]
GYMC10_0337: Glycoside hydrolase, family 20, catalytic core [K12373; EC 3.2.1.52]
GYMC10_1877: Glycoside hydrolase, family 20, catalytic core [K12373; EC 3.2.1.52]
GYMC10_3181: Beta-N-acetylhexosaminidase [K12373; EC 3.2.1.52]
GYMC10_1873: glycosyl hydrolase 38 domain protein [K01191; EC 3.2.1.24]
GYMC10_1876: glycoside hydrolase family 38 [K01191; EC 3.2.1.24]
GYMC10_2960: glycoside hydrolase family 38 [K01191; EC 3.2.1.24]
GYMC10_4862: Alpha-mannosidase [K01191; EC 3.2.1.24]
GYMC10_1237: glycoside hydrolase family 2 sugar binding protein [K01192; EC 3.2.1.25]
GYMC10_1006: Alpha-L-fucosidase [K01206; EC 3.2.1.51]
GYMC10_2643: Alpha-L-fucosidase [K01206; EC 3.2.1.51]
GYMC10_3046: Alpha-L-fucosidase [K01206; EC 3.2.1.51]
GYMC10_3083: alpha-L-fucosidase-like protein [K01206; EC 3.2.1.51]
GYMC10_4471: Alpha-L-fucosidase [K01206; EC 3.2.1.51]
GYMC10_4665: Alpha-L-fucosidase [K01206; EC 3.2.1.51]
GYMC10_4674: Alpha-L-fucosidase [K01206; EC 3.2.1.51]
GYMC10_4717: Alpha-L-fucosidase [K01206; EC 3.2.1.51]
GYMC10_6049: Alpha-L-fucosidase [K01206; EC 3.2.1.51]
GYMC10_6050: Alpha-L-fucosidase [K01206; EC 3.2.1.51]
GYMC10_0113: Alpha-L-fucosidase [K15923; EC 3.2.1.51]
GYMC10_2642: Alpha-L-fucosidase [K15923; EC 3.2.1.51]
GYMC10_2699: Alpha-L-fucosidase [K15923; EC 3.2.1.51]
GYMC10_2829: Alpha-L-fucosidase [K15923; EC 3.2.1.51]
GYMC10_3043: Alpha-L-fucosidase [K15923; EC 3.2.1.51]
GYMC10_3272: Alpha-L-fucosidase [K15923; EC 3.2.1.51]
GYMC10_4404: Alpha-L-fucosidase [K15923; EC 3.2.1.51]
GYMC10_5610: Alpha-L-fucosidase [K15923; EC 3.2.1.51]
GYMC10_0229: Glucan endo-1,6-beta-glucosidase [K01201; EC 3.2.1.45]

Name of this pathway: Other glycan degradation - Paenibacillus sp. Y412MC10
KEGG pathway gym00511
Class: Metabolism > Glycan biosynthesis and metabolism
